Citrate cycle (TCA cycle) in an organism or community that the file does not name
Subsystem of bin42.mdl (vicru93/Community-scale-metabolic-modelling-in-AD), a genome-scale metabolic model of an organism or community that the file does not name. It holds 8 reactions and 14 genes.
The model file names no subsystems; reactions are grouped by the subsystem or pathway that their identifiers have in BiGG, VMH, KEGG or MetaCyc, so a group may be only a fragment of its pathway.

1. Pyruvate:carbon-dioxide ligase (ADP-forming), EC 6.4.1.1
   ATP + Pyruvate + H2CO3 <=> ADP + Phosphate + Oxaloacetate + H+  (cytosol)
   Genes: bin42.fa_assembly.RAST.CDS.2075_mRNA and bin42.fa_assembly.RAST.CDS.2075
   Rhea 20845, 20847; KEGG R00344; MetaNetX MNXR102391

2. acetyl-CoA:oxaloacetate C-acetyltransferase (thioester-hydrolysing), EC 2.3.3.16, 4.1.3.7, 2.3.3.1, 2.3.3.3
   H2O + Acetyl-CoA + Oxaloacetate => CoA + H+ + Citrate  (cytosol)
   Genes: bin42.fa_assembly.RAST.CDS.2942 and bin42.fa_assembly.RAST.CDS.894_mRNA and bin42.fa_assembly.RAST.CDS.2942_mRNA and bin42.fa_assembly.RAST.CDS.894
   Rhea 16848, 16846; KEGG R00351; MetaNetX MNXR96920

3. citrate hydro-lyase (cis-aconitate-forming), EC 4.2.1.3, 4.2.1.4
   Citrate <=> H2O + cis-Aconitate  (cytosol)
   Genes: bin42.fa_assembly.RAST.CDS.564 and bin42.fa_assembly.RAST.CDS.564_mRNA
   Rhea 10231; KEGG R01325; MetaNetX MNXR95386

4. isocitrate hydro-lyase (cis-aconitate-forming), EC 4.2.1.3
   Isocitrate <=> H2O + cis-Aconitate  (cytosol)
   Genes: bin42.fa_assembly.RAST.CDS.564 and bin42.fa_assembly.RAST.CDS.564_mRNA
   Rhea 22147; KEGG R01900; MetaNetX MNXR95387

5. (S)-malate hydro-lyase (fumarate-forming), EC 4.2.1.2
   L-Malate <=> H2O + Fumarate  (cytosol)
   Genes: (bin42.fa_assembly.RAST.CDS.2373 and bin42.fa_assembly.RAST.CDS.2373_mRNA) or bin42.fa_assembly.RAST.CDS.2374
   Rhea 12463; KEGG R01082; MetaNetX MNXR99705

6. Isocitrate:NADP+ oxidoreductase (decarboxylating), EC 1.1.1.42
   NADP + Isocitrate <=> NADPH + H+ + Oxalosuccinate  (cytosol)
   Genes: bin42.fa_assembly.RAST.CDS.1011 and bin42.fa_assembly.RAST.CDS.1011_mRNA
   KEGG R01899; MetaNetX MNXR105340

7. oxalosuccinate carboxy-lyase (2-oxoglutarate-forming), EC 1.1.1.42, 4.1.1.-
   H+ + Oxalosuccinate => CO2 + 2-Oxoglutarate  (cytosol)
   Genes: bin42.fa_assembly.RAST.CDS.1011 and bin42.fa_assembly.RAST.CDS.1011_mRNA
   Rhea 19384; KEGG R00268; MetaNetX MNXR105305

8. 2-oxoglutarate:ferredoxin oxidoreductase (decarboxylating), EC 1.2.7.3
   CoA + 2-Oxoglutarate + 2 Oxidizedferredoxin => CO2 + H+ + Succinyl-CoA + 2 Reducedferredoxin  (cytosol)
   Genes: bin42.fa_assembly.RAST.CDS.602
   KEGG R01197; MetaNetX MNXR106859

Genes: bin42.fa_assembly.RAST.CDS.1011, bin42.fa_assembly.RAST.CDS.1011_mRNA, bin42.fa_assembly.RAST.CDS.2075_mRNA, bin42.fa_assembly.RAST.CDS.2075, bin42.fa_assembly.RAST.CDS.2373, bin42.fa_assembly.RAST.CDS.2373_mRNA, bin42.fa_assembly.RAST.CDS.2374, bin42.fa_assembly.RAST.CDS.564, bin42.fa_assembly.RAST.CDS.564_mRNA, bin42.fa_assembly.RAST.CDS.2942, bin42.fa_assembly.RAST.CDS.894_mRNA, bin42.fa_assembly.RAST.CDS.2942_mRNA, bin42.fa_assembly.RAST.CDS.894, bin42.fa_assembly.RAST.CDS.602